One subsystem of Generated by homology with MetaCyc database (JunGeng/Microbiota-D3), a genome-scale metabolic model of Lachnospiraceae bacterium: 5 reactions and 5 genes.

reaction | equation | compartment | EC | gene rule | PMID
glutamate-1-semialdehyde aminotransferase;glutamate-1-semialdehyde 2,1-aminomutase | (S)-4-amino-5-oxopentanoate -> 5-aminolevulinate | system | 5.4.3.8 | WP_009251701.1 | -
porphobilinogen synthase | 2 5-aminolevulinate -> porphobilinogen + H+ + 2 H2O | system | 4.2.1.24 | WP_009251702.1 | -
porphobilinogen deaminase;hydroxymethylbilane synthase | 4 porphobilinogen + H2O -> 4 ammonium + preuroporphyrinogen | system | 2.5.1.61 | WP_016360120.1 | -
glutamatemdashtRNA ligase;glutamyl-tRNAGlu synthetase | ATP + L-glutamate + GLT-tRNAs -> AMP + Charged-GLT-tRNAs + diphosphate | system | 6.1.1.17 | WP_009252332.1 | -
glutamyl-tRNA reductase | Charged-GLT-tRNAs + NADPH + H+ -> GLT-tRNAs + (S)-4-amino-5-oxopentanoate + NADP+ | system | 1.2.1.70 | WP_025482650.1 | -

Genes: WP_009251701.1, WP_009252332.1, WP_025482650.1, WP_009251702.1, WP_016360120.1

Subsystem: tetrapyrrole biosynthesis I (from glutamate)